NAD Biosynthesis in Saccharomyces cerevisiae S288C
Subsystem of iMM904_NADcorrected_1127_FTHFLm_Rintala_Aerobic (tlawrence3/Tasmanian-Devil), a genome-scale metabolic model of Saccharomyces cerevisiae S288C. It holds 9 reactions and 8 genes.

- ATP + NAD+ => ADP + H + NADP+ in the cytoplasm. NAD kinase (EC 2.7.1.23), encoded by UTR1 or YEF1 or POS5.
- ATP + NAD+ => ADP + H + NADP+ in the mitochondrion. NAD kinase mitochondrial (EC 2.7.1.23), encoded by YEF1 or UTR1 or POS5.
- H2O + NADP+ => NAD+ + Phosphate in the cytoplasm. NADP phosphatase (EC 3.1.3.-, 3.1.3.1, 3.1.3.2), no gene assigned.
- H2O + NADP+ => NAD+ + Phosphate in the mitochondrion. NADP phosphatase (EC 3.1.3.-, 3.1.3.1, 3.1.3.2), no gene assigned.
- H + Nicotinate + 5 Phospho alpha D ribose 1 diphosphate => Nicotinate D ribonucleotide + Diphosphate in the cytoplasm. NAPRTase (EC 2.4.2.11), encoded by NPT1.
- ATP + H + Nicotinate D ribonucleotide => Deamino_NAD + Diphosphate in the cytoplasm. nicotinate nucleotide adenylyltransferase, encoded by NMA1 or NMA2.
- ATP + Deamino_NAD + Ammonium => AMP + H + NAD+ + Diphosphate in the cytoplasm. NAD synthase nh3 (EC 6.3.1.5, 6.3.5.1), encoded by QNS1.
- ATP + H + NMN => NAD+ + Diphosphate in the cytoplasm. nicotinamide nucleotide adenylyltransferase (EC 2.7.7.1, 2.7.7.18), encoded by NMA1 or NMA2.
- 2 H + 5 Phospho alpha D ribose 1 diphosphate + Quinolinate => CO2 + Nicotinate D ribonucleotide + Diphosphate in the cytoplasm. nicotinate nucleotide diphosphorylase carboxylating (EC 2.4.2.19), encoded by BNA6.

Genes: UTR1, YEF1, POS5, QNS1, NPT1, NMA1, NMA2, BNA6